Pathway: Peptidoglycan biosynthesis - Bibersteinia trehalosi USDA-ARS-USMARC-190
KEGG pathway btra00550
Organism: Bibersteinia trehalosi USDA-ARS-USMARC-190 (Prokaryotes > Bacteria > other Gammaproteobacteria > Bibersteinia)
Genes are placed on KEGG's reference pathway by orthology. The organism may not use every step.
Class: Metabolism > Glycan biosynthesis and metabolism

Reactions:
- UDP-N-acetyl-alpha-D-glucosamine => UDP-N-acetyl-3-(1-carboxyvinyl)-D-glucosamine. Phosphoenolpyruvate + UDP-N-acetyl-alpha-D-glucosamine <=> UDP-N-acetyl-3-(1-carboxyvinyl)-D-glucosamine + Orthophosphate (R00660, EC 2.5.1.7). Catalysed by UDP-N-acetylglucosamine 1-carboxyvinyltransferase: F544_17110.
- UDP-N-acetyl-3-(1-carboxyvinyl)-D-glucosamine => UDP-N-acetylmuramate. UDP-N-acetylmuramate + NAD+ <=> UDP-N-acetyl-3-(1-carboxyvinyl)-D-glucosamine + NADH + H+ (R03191, EC 1.3.1.98). Catalysed by UDP-N-acetylmuramate dehydrogenase: F544_2060.
- UDP-N-acetylmuramate => UDP-N-acetylmuramoyl-L-alanine. ATP + UDP-N-acetylmuramate + L-Alanine <=> ADP + Orthophosphate + UDP-N-acetylmuramoyl-L-alanine (R03193, EC 6.3.2.8). Catalysed by UDP-N-acetylmuramate--alanine ligase: F544_5880.
- UDP-N-acetylmuramoyl-L-alanine => UDP-N-acetylmuramoyl-L-alanyl-D-glutamate. ATP + UDP-N-acetylmuramoyl-L-alanine + D-Glutamate <=> ADP + Orthophosphate + UDP-N-acetylmuramoyl-L-alanyl-D-glutamate (R02783, EC 6.3.2.9). Catalysed by UDP-N-acetylmuramoylalanine--D-glutamate ligase: F544_5850.
- UDP-N-acetylmuramoyl-L-alanyl-gamma-D-glutamyl-L-lysine + D-Alanyl-D-alanine => UDPMurNAc(oyl-L-Ala-D-gamma-Glu-L-Lys-D-Ala-D-Ala). ATP + UDP-N-acetylmuramoyl-L-alanyl-gamma-D-glutamyl-L-lysine + D-Alanyl-D-alanine <=> ADP + Orthophosphate + UDPMurNAc(oyl-L-Ala-D-gamma-Glu-L-Lys-D-Ala-D-Ala) (R04573, EC 6.3.2.10). Catalysed by UDP-N-acetylmuramoyl-tripeptide--D-alanyl-D-alanine ligase: F544_5810.
- UDPMurNAc(oyl-L-Ala-D-gamma-Glu-L-Lys-D-Ala-D-Ala) + di-trans,poly-cis-Undecaprenyl phosphate => MurAc(oyl-L-Ala-D-gamma-Glu-L-Lys-D-Ala-D-Ala)-diphospho-undecaprenol. UDPMurNAc(oyl-L-Ala-D-gamma-Glu-L-Lys-D-Ala-D-Ala) + di-trans,poly-cis-Undecaprenyl phosphate <=> UMP + MurAc(oyl-L-Ala-D-gamma-Glu-L-Lys-D-Ala-D-Ala)-diphospho-undecaprenol (R05629, EC 2.7.8.13). Catalysed by phospho-N-acetylmuramoyl-pentapeptide-transferase: F544_5820.
- MurAc(oyl-L-Ala-D-gamma-Glu-L-Lys-D-Ala-D-Ala)-diphospho-undecaprenol => Undecaprenyl-diphospho-N-acetylmuramoyl-(N-acetylglucosamine)-L-alanyl-gamma-D-glutamyl-L-lysyl-D-alanyl-D-alanine. MurAc(oyl-L-Ala-D-gamma-Glu-L-Lys-D-Ala-D-Ala)-diphospho-undecaprenol + UDP-N-acetyl-alpha-D-glucosamine <=> Undecaprenyl-diphospho-N-acetylmuramoyl-(N-acetylglucosamine)-L-alanyl-gamma-D-glutamyl-L-lysyl-D-alanyl-D-alanine + UDP (R05662, EC 2.4.1.227). Catalysed by UDP-N-acetylglucosamine--N-acetylmuramyl-(pentapeptide) pyrophosphoryl-undecaprenol N-acetylglucosamine transferase: F544_5870.
- UDP-N-acetylmuramoyl-L-alanyl-D-glutamate => UDP-N-acetylmuramoyl-L-alanyl-gamma-D-glutamyl-meso-2,6-diaminopimelate. ATP + UDP-N-acetylmuramoyl-L-alanyl-D-glutamate + meso-2,6-Diaminoheptanedioate <=> ADP + Orthophosphate + UDP-N-acetylmuramoyl-L-alanyl-gamma-D-glutamyl-meso-2,6-diaminopimelate (R02788, EC 6.3.2.13). Catalysed by UDP-N-acetylmuramoyl-L-alanyl-D-glutamate--2,6-diaminopimelate ligase: F544_5800.
- UDP-N-acetylmuramoyl-L-alanyl-gamma-D-glutamyl-meso-2,6-diaminopimelate + D-Alanyl-D-alanine => UDP-N-acetylmuramoyl-L-alanyl-D-glutamyl-6-carboxy-L-lysyl-D-alanyl-D-alanine. ATP + UDP-N-acetylmuramoyl-L-alanyl-gamma-D-glutamyl-meso-2,6-diaminopimelate + D-Alanyl-D-alanine <=> ADP + Orthophosphate + UDP-N-acetylmuramoyl-L-alanyl-D-glutamyl-6-carboxy-L-lysyl-D-alanyl-D-alanine (R04617, EC 6.3.2.10). Catalysed by UDP-N-acetylmuramoyl-tripeptide--D-alanyl-D-alanine ligase: F544_5810.
- UDP-N-acetylmuramoyl-L-alanyl-D-glutamyl-6-carboxy-L-lysyl-D-alanyl-D-alanine + di-trans,poly-cis-Undecaprenyl phosphate => Undecaprenyl-diphospho-N-acetylmuramoyl-L-alanyl-D-glutamyl-meso-2,6-diaminopimeloyl-D-alanyl-D-alanine. UDP-N-acetylmuramoyl-L-alanyl-D-glutamyl-6-carboxy-L-lysyl-D-alanyl-D-alanine + di-trans,poly-cis-Undecaprenyl phosphate <=> UMP + Undecaprenyl-diphospho-N-acetylmuramoyl-L-alanyl-D-glutamyl-meso-2,6-diaminopimeloyl-D-alanyl-D-alanine (R05630, EC 2.7.8.13). Catalysed by phospho-N-acetylmuramoyl-pentapeptide-transferase: F544_5820.
- Undecaprenyl-diphospho-N-acetylmuramoyl-L-alanyl-D-glutamyl-meso-2,6-diaminopimeloyl-D-alanyl-D-alanine => Undecaprenyl-diphospho-N-acetylmuramoyl-(N-acetylglucosamine)-L-alanyl-D-glutamyl-meso-2,6-diaminopimeloyl-D-alanyl-D-alanine. Undecaprenyl-diphospho-N-acetylmuramoyl-L-alanyl-D-glutamyl-meso-2,6-diaminopimeloyl-D-alanyl-D-alanine + UDP-N-acetyl-alpha-D-glucosamine <=> Undecaprenyl-diphospho-N-acetylmuramoyl-(N-acetylglucosamine)-L-alanyl-D-glutamyl-meso-2,6-diaminopimeloyl-D-alanyl-D-alanine + UDP (R05032, EC 2.4.1.227). Catalysed by UDP-N-acetylglucosamine--N-acetylmuramyl-(pentapeptide) pyrophosphoryl-undecaprenol N-acetylglucosamine transferase: F544_5870.
- UDP-N-acetyl-3-(1-carboxyvinyl)-D-glucosamine => UDP-N-acetylmuramate. UDP-N-acetylmuramate + NADP+ <=> UDP-N-acetyl-3-(1-carboxyvinyl)-D-glucosamine + NADPH + H+ (R03192, EC 1.3.1.98). Catalysed by UDP-N-acetylmuramate dehydrogenase: F544_2060.
- D-Alanine <=> D-Alanyl-D-alanine. ATP + 2 D-Alanine <=> ADP + Orthophosphate + D-Alanyl-D-alanine (R01150, EC 6.3.2.4). Catalysed by D-alanine-D-alanine ligase: F544_5890.
- trans,trans-Farnesyl diphosphate => di-trans,poly-cis-Undecaprenyl diphosphate. trans,trans-Farnesyl diphosphate + 8 Isopentenyl diphosphate <=> di-trans,poly-cis-Undecaprenyl diphosphate + 8 Diphosphate (R06447, EC 2.5.1.31). Catalysed by undecaprenyl diphosphate synthase: F544_14950.

Other genes on the map:
- F544_10270: Monofunctional biosynthetic peptidoglycan transglycosylase [K03814; EC 2.4.99.28]
- F544_17860: Penicillin-binding protein 1A [K05366; EC 2.4.99.28, 3.4.16.4]
- F544_21760: Penicillin-binding protein 1B [K05365; EC 2.4.99.28, 3.4.16.4]
- F544_5790: Penicillin-binding protein 3 [K03587; EC 3.4.16.4]
- F544_23070: D-alanyl-D-alanine carboxypeptidase dacA [K07258; EC 3.4.16.4]
